One subsystem of KBase model GCF_000347595.1, a genome-scale metabolic model of Bibersteinia trehalosi USDA-ARS-USMARC-192: 3 reactions and 3 genes.
The model file names no subsystems; reactions are grouped by the subsystem or pathway that their identifiers have in BiGG, VMH, KEGG or MetaCyc, so a group may be only a fragment of its pathway.

1. UDP-N-acetylmuramate:L-alanine ligase (ADP-forming), EC 6.3.2.8
   ATP + L-Alanine + UDP-MurNAc -> ADP + Phosphate + H+ + UDP-N-acetylmuramoyl-L-alanine  (cytosol)
   Genes: WQG_RS02810

2. UDP-N-acetylmuramoyl-L-alanine:D-glutamate ligase(ADP-forming), EC 6.3.2.9
   ATP + D-Glutamate + UDP-N-acetylmuramoyl-L-alanine -> ADP + Phosphate + H+ + UDP-N-acetylmuramoyl-L-alanyl-D-glutamate  (cytosol)
   Genes: WQG_RS02795

3. glutamate racemase, EC 5.1.1.3
   L-Glutamate <-> D-Glutamate  (cytosol)
   Genes: WQG_RS10655

Subsystem: D-Glutamine and D-glutamate metabolism